One subsystem of AGORA2 Helicobacter pylori HUP B14, a genome-scale metabolic model of Helicobacter pylori HUP B14, version 2.01: 19 reactions and 8 genes.
Reactions are grouped by the subsystem they have in other AGORA2 strains.

1. S-adenosylmethione:2-demthylmenaquinone methyltransferase (menaquinone 8)
   2-Demethylmenaquinone 8 + S-Adenosyl-L-methionine ⇌ S-Adenosyl-L-homocysteine + H+ + Menaquinone 8  (cytoplasm)
   Genes: 1163743.3.1462.peg

2. Chorismate dehydratase
   chorismate → 3-[(1-Carboxyvinyl)oxy]benzoate + H2O  (cytoplasm)
   Genes: 1163743.3.573.peg

3. Aminodeoxyfutalosine synthase
   3-[(1-Carboxyvinyl)oxy]benzoate + S-Adenosyl-L-methionine + H2O → 6-Amino-6-deoxyfutalosine + Bicarbonate + L-methionine  (cytoplasm)
   Genes: 1163743.3.702.peg

4. Aminodeoxyfutalosine deaminase
   6-Amino-6-deoxyfutalosine + H2O → Futalosinate + Ammonium  (cytoplasm)
   Genes: 1163743.3.93.peg

5. Futalosine hydrolase
   Futalosinate + H2O → Dehypoxanthine futalosinate + Hypoxanthine  (cytoplasm)
   Genes: 1163743.3.93.peg

6. Dehypoxanthine futalosine:S-adenosyl-L-methionine oxidoreductase (cyclizing)
   S-Adenosyl-L-methionine + Dehypoxanthine futalosinate → Cyclic dehypoxanthine futalosine + 5-Deoxyadenosine + H+ + L-methionine  (cytoplasm)
   Genes: 1163743.3.700.peg

7. 1,4-dihydroxy-6-naphthoate synthase (predicted reaction)
   Cyclic dehypoxanthine futalosine → 1,4-dihydroxy-6-naphthoate + D-Glyceraldehyde  (cytoplasm)
   Genes: 1163743.3.157.peg

8. 1,4-dihydroxy-6-naphthoate octaprenyltransferase (predicted reaction)
   1,4-dihydroxy-6-naphthoate + H+ + all-trans-Octaprenyl diphosphate → 2-Demethylmenaquinol 8 + CO2 + Diphosphate  (cytoplasm)
   Genes: 1163743.3.1017.peg or 1163743.3.1337.peg

9. S-adenosylmethione:2-demthylmenaquinole methyltransferase (menaquinone 8), EC 2.1.1.163
   2-Demethylmenaquinol 8 + S-Adenosyl-L-methionine → S-Adenosyl-L-homocysteine + H+ + Menaquinol 8  (cytoplasm)

10. Aminodeoxyfutalosine nucleosidase
   6-Amino-6-deoxyfutalosine + H2O → Adenine + Dehypoxanthine futalosinate + H+  (cytoplasm)
   Genes: 1163743.3.93.peg

11. Chorismate pyruvate lyase, EC 4.1.3.40
   chorismate → 4-hydroxybenzoate + Pyruvate  (cytoplasm)

12. Hydroxybenzoate octaprenyltransferase, EC 2.5.1.39
   4-hydroxybenzoate + all-trans-Octaprenyl diphosphate → 3-Octaprenyl-4-hydroxybenzoate + Diphosphate  (cytoplasm)

13. Octaprenyl-hydroxybenzoate decarboxylase, EC 4.1.1.-
   3-Octaprenyl-4-hydroxybenzoate + H+ → 2-Octaprenylphenol + CO2  (cytoplasm)

14. 2-Octaprenylphenol hydroxylase (anaerobic)
   2-Octaprenylphenol + 2 ATP + 3 H2O + NAD+ → 2-Octaprenyl-6-hydroxyphenol + 2 ADP + 3 H+ + NADH + 2 phosphate  (cytoplasm)

15. 2-octaprenyl-6-hydroxyphenol methylase, EC 2.1.1.222, 2.1.1.64
   2-Octaprenyl-6-hydroxyphenol + S-Adenosyl-L-methionine → 2-Octaprenyl-6-methoxyphenol + S-Adenosyl-L-homocysteine + H+  (cytoplasm)

16. 2-octaprenyl-6-methoxyphenol hydroxylase (anaerobic), EC 1.14.13.-
   2-Octaprenyl-6-methoxyphenol + 2 ATP + 3 H2O + NAD+ → 2-Octaprenyl-6-methoxy-1,4-benzoquinol + 2 ADP + 3 H+ + NADH + 2 phosphate  (cytoplasm)

17. 2-Octaprenyl-6-methoxy-benzoquinol methylase, EC 2.1.1.201
   2-Octaprenyl-6-methoxy-1,4-benzoquinol + S-Adenosyl-L-methionine → 2-Octaprenyl-3-methyl-6-methoxy- 1,4-benzoquinol + S-Adenosyl-L-homocysteine + H+  (cytoplasm)

18. 2-Octaprenyl-3-methyl-6-methoxy-1,4-benzoquinol hydroxylase (anaerobic), EC 1.14.13.-
   2-Octaprenyl-3-methyl-6-methoxy- 1,4-benzoquinol + 2 ATP + 3 H2O + NAD+ → 2-Octaprenyl-3-methyl-5-hydroxy-6-methoxy-1,4-benzoquinol + 2 ADP + 3 H+ + NADH + 2 phosphate  (cytoplasm)

19. 3-Dimethylubiquinonol 3-methyltransferase, EC 2.1.1.64
   2-Octaprenyl-3-methyl-5-hydroxy-6-methoxy-1,4-benzoquinol + S-Adenosyl-L-methionine → S-Adenosyl-L-homocysteine + H+ + Ubiquinol-8  (cytoplasm)

Genes: 1163743.3.93.peg, 1163743.3.702.peg, 1163743.3.1462.peg, 1163743.3.573.peg, 1163743.3.1017.peg, 1163743.3.1337.peg, 1163743.3.157.peg, 1163743.3.700.peg

Subsystem: Ubiquinone and other terpenoid-quinone biosynthesis